P2_B6 (Mvgnu/glyclact): Fructose and mannose metabolism
Organism: an organism or community that the file does not name
4 reactions and 4 genes.
The model file names no subsystems; reactions are grouped by the subsystem or pathway that their identifiers have in BiGG, VMH, KEGG or MetaCyc, so a group may be only a fragment of its pathway.

1. A6PAG
   ATP + D-Galactose → ADP + D-Galactose 6-phosphate + H+  (cytosol)

2. DGAK
   Alpha D-glucose → D-Fructose  (cytosol)

3. D Fructose 1 phosphate D glyceraldehyde 3 phosphate lyase, EC 4.1.2.13
   D-Fructose 1-phosphate ⇌ Dihydroxyacetone phosphate + D-Glyceraldehyde  (cytosol)
   Genes: PPNIJLAK_00419 or PPNIJLAK_02295

4. D sorbitol dehydrogenase  D fructose producing, EC 1.1.1.14, 1.1.1.15
   Nicotinamide adenine dinucleotide + D-Sorbitol → D-Fructose + H+ + Nicotinamide adenine dinucleotide - reduced  (cytosol)
   Genes: PPNIJLAK_00882 or PPNIJLAK_01167